One subsystem of skm_prot (Jeanne-Got/conquests), a genome-scale metabolic model of an organism or community that the file does not name: 4 reactions and 5 genes.
The model file names no subsystems; reactions are grouped by the subsystem or pathway that their identifiers have in BiGG, VMH, KEGG or MetaCyc, so a group may be only a fragment of its pathway.

- cis-2-Methyl-5-isopropylhexa-2,5-dienoyl-CoA + water <-> 3-Hydroxy-2,6-dimethyl-5-methylene-heptanoyl-CoA in the mitochondrion. cis-2-Methyl-5-isopropylhexa-2,5-dienoyl-CoA hydro-lyase (m) (EC 4.2.1.17), encoded by (HGNC:4801 and HGNC:4803) or HGNC:890.
- water + trans-2-Methyl-5-isopropylhexa-2,5-dienoyl-CoA <-> 3-Hydroxy-2,6-dimethyl-5-methylene-heptanoyl-CoA in the mitochondrion. trans-2-Methyl-5-isopropylhexa-2,5-dienoyl-CoA hydro-lyase (m) (EC 4.2.1.17), encoded by (HGNC:4801 and HGNC:4803) or HGNC:890.
- cis-2-Methyl-5-isopropylhexa-2,5-dienoyl-CoA + water <-> 3-Hydroxy-2,6-dimethyl-5-methylene-heptanoyl-CoA in the peroxisome. cis-2-Methyl-5-isopropylhexa-2,5-dienoyl-CoA hydro-lyase (x) (EC 4.2.1.17), encoded by HGNC:3149 or HGNC:3247.
- water + trans-2-Methyl-5-isopropylhexa-2,5-dienoyl-CoA <-> 3-Hydroxy-2,6-dimethyl-5-methylene-heptanoyl-CoA in the peroxisome. trans-2-Methyl-5-isopropylhexa-2,5-dienoyl-CoA hydro-lyase (x) (EC 4.2.1.17), encoded by HGNC:3149 or HGNC:3247.

Subsystem: Limonene and pinene degradation